AGORA2 Bacillus cereus BAG5O 1: Tyrosine metabolism
Organism: Bacillus cereus BAG5O 1
9 reactions and 38 genes.

1. 3, 4-Dihydroxyphenylethyleneglycol:NAD+ Oxidoreductase, EC 1.1.1.1
   3,4-Dihydroxymandelaldehyde + proton + Nicotinamide adenine dinucleotide - reduced <-> 3,4-Dihydroxyphenylethyleneglycol + Nicotinamide adenine dinucleotide  (cytosol)
   Genes: WP_001158488.1 or WP_000643938.1 or IEC_RS07310 or WP_001215031.1 or WP_000645240.1 or IEC_RS17720 or IEC_RS09090

2. 3-Maleylpyruvate cis-trans-isomerase
   Maleylpyruvate <-> 3-Fumarylpyruvate  (cytosol)
   Genes: WP_000727478.1 or WP_001214219.1 or WP_000710079.1

3. prephenate dehydrogenase, EC 1.3.1.12
   Nicotinamide adenine dinucleotide + Prephenate -> 3-(4-hydroxyphenyl)pyruvate + Carbon dioxide + Nicotinamide adenine dinucleotide - reduced  (cytosol)
   Genes: 1053188.3.2155_15.peg

4. 4-Hydroxyphenylpyruvate:Oxygen Oxidoreductase, EC 1.13.11.27
   3-(4-hydroxyphenyl)pyruvate + O2 -> Carbon dioxide + homogentisate  (cytosol)
   Genes: (IEC_RS24325 or WP_000810910.1) or (IEC_RS24325 or WP_000810910.1)

5. Homogentisate:Oxygen 1, 2-Oxidoreductase (Decyclizing), EC 1.13.11.5
   homogentisate + O2 -> 4-maleylacetoacetate + proton  (cytosol)
   Genes: WP_000499906.1 or IEC_RS24335

6. 4-Hydroxyphenylpyruvate:oxygen oxidoreductase (decarboxylating)
   2 3-(4-hydroxyphenyl)pyruvate + O2 -> 2 4-hydroxyphenylacetate + 2 Carbon dioxide  (cytosol)
   Genes: WP_000467253.1

7. Tyrosine Transaminase, EC 2.6.1.1, 2.6.1.5, 2.6.1.57, 2.6.1.9
   2-Oxoglutarate + L-tyrosine <-> 3-(4-hydroxyphenyl)pyruvate + L-glutamate  (cytosol)
   Genes: 1053188.3.1194_21.peg or 1053188.3.1782_21.peg or 1053188.3.1809_21.peg or 1053188.3.1876_21.peg or 1053188.3.1939_21.peg or 1053188.3.2156_17_20.peg or 1053188.3.2156_17_20.peg or 1053188.3.2258_21.peg or 1053188.3.2946_21.peg or 1053188.3.4163_21.peg or 1053188.3.4168_21.peg or 1053188.3.765_17_20.peg or 1053188.3.765_17_20.peg or 1053188.3.795_16_21.peg or 1053188.3.795_16_21.peg

8. PrephenateNADP+ oxidoreductase(decarboxylating), EC 1.3.1.13
   Nicotinamide adenine dinucleotide phosphate + Prephenate -> 3-(4-hydroxyphenyl)pyruvate + Carbon dioxide + Nicotinamide adenine dinucleotide phosphate - reduced  (cytosol)
   Genes: IEC_RS10520 or WP_000335164.1

9. ATP:[protein]-L-tyrosine O-phosphotransferase (receptor-type)
   ATP + proton + Protein tyrosine <-> Protein Tyrosine Phosphate + ADP  (cytosol)
   Genes: WP_000488134.1 or WP_000644080.1 or WP_000890217.1 or WP_002106394.1 or WP_000460016.1 or WP_000532280.1 or WP_000648902.1 or WP_000270718.1

Genes: WP_001158488.1, WP_000643938.1, IEC_RS07310, WP_001215031.1, WP_000645240.1, IEC_RS17720, IEC_RS09090, IEC_RS24325, WP_000810910.1, WP_000467253.1, WP_000499906.1, IEC_RS24335, WP_000727478.1, WP_001214219.1, WP_000710079.1, 1053188.3.2155_15.peg, IEC_RS10520, WP_000335164.1, WP_000488134.1, WP_000644080.1, WP_000890217.1, WP_002106394.1, WP_000460016.1, WP_000532280.1, WP_000648902.1, WP_000270718.1, 1053188.3.1194_21.peg, 1053188.3.1782_21.peg, 1053188.3.1809_21.peg, 1053188.3.1876_21.peg, 1053188.3.1939_21.peg, 1053188.3.2156_17_20.peg, 1053188.3.2258_21.peg, 1053188.3.2946_21.peg, 1053188.3.4163_21.peg, 1053188.3.4168_21.peg, 1053188.3.765_17_20.peg, 1053188.3.795_16_21.peg